AGORA2 Clostridium tyrobutyricum DSM 2637: NAD metabolism
Organism: Clostridium tyrobutyricum DSM 2637
16 reactions and 14 genes.

reaction | equation | compartment | EC | gene rule | PMID
ASPO1: L-aspartate oxidase | L-aspartate + H2O + O2 => Hydrogen peroxide + Ammonium + Oxaloacetate | cytosol | 1.4.3.16 | g.207086.CDS.2582 | -
ASPO6: L-aspartate oxidase | L-aspartate + O2 => Hydrogen peroxide + H+ + Iminoaspartate | cytosol | 1.4.3.16 | 1121342.4.163.peg | -
QULNS: quinolinate synthase | Dihydroxyacetone phosphate + Iminoaspartate => 2 H2O + phosphate + quinolinate(2-) | cytosol | 4.1.99.- | 1121342.4.162.peg | -
NNDPR: Nicotinate-Nucleotide Diphosphorylase (Carboxylating) | 2 H+ + 5-Phospho-alpha-D-ribose 1-diphosphate + quinolinate(2-) => CO2 + Nicotinate D-ribonucleotide + Diphosphate | cytosol | 2.4.2.19 | 1121342.4.164.peg | -
NNATr: Nicotinate-Nucleotide Adenylyltransferase | ATP + H+ + Nicotinate D-ribonucleotide => Deamino-NAD+ + Diphosphate | cytosol | 2.7.7.1, 2.7.7.18 | 1121342.4.2552_4.peg | -
NADS1: NAD synthase (nh3) | ATP + Deamino-NAD+ + Ammonium => AMP + H+ + NAD+ + Diphosphate | cytosol | 6.3.1.5, 6.3.5.1 | 1121342.4.1956.peg | -
NADS2: NAD Synthase (Glutamine-Hydrolysing) | ATP + Deamino-NAD+ + L-glutamine + H2O => AMP + L-glutamate + H+ + NAD+ + Diphosphate | cytosol | 6.3.5.1 | g.207086.CDS.1022 | -
NNDMBRT: Nicotinate-nucleotide dimethylbenzimidazole phosphoribosyltransferase | 5,6-Dimethylbenzimidazole + Nicotinate D-ribonucleotide => N1-(5-Phospho-alpha-D-ribosyl)-5,6-dimethylbenzimidazole + H+ + Nicotinate | cytosol | 2.4.2.21 | g.207086.CDS.1549 | -
NAPRT: NAPRTase | H+ + Nicotinate + 5-Phospho-alpha-D-ribose 1-diphosphate => Nicotinate D-ribonucleotide + Diphosphate | cytosol | 2.4.2.11 | g.207086.CDS.188 | -
NP1_r: nucleotide phosphatase | H+ + Nicotinate + alpha-D-Ribose 1-phosphate <=> Nicotinate D-ribonucleoside + phosphate | cytosol | 2.4.2.1 | g.207086.CDS.2830 | -
ASPO7: L-aspartate oxidase | L-aspartate + FMN => Reduced FMN + H+ + Iminoaspartate | cytosol | 1.4.3.16 | 1121342.3.peg.1695 | -
NADK: NAD Kinase | ATP + NAD+ => ADP + H+ + NADP+ | cytosol | 2.7.1.23 | g.207086.CDS.234 | -
NADK2: NAD kinase (dTTP) | dTTP + NAD+ => dTDP + H+ + NADP+ | cytosol | 2.7.1.23 | g.207086.CDS.234 | -
NMNAT: nicotinamide-nucleotide adenylyltransferase | ATP + H+ + NMN => NAD+ + Diphosphate | cytosol | 2.7.7.1, 2.7.7.18 | g.207086.CDS.238 | -
NMNPH: NMN phosphatase | ADP + H+ + NMN => ATP + N-Ribosylnicotinamide | cytosol | 3.1.3.2 | g.207086.CDS.436 | -
PNP: Purine-Nucleoside Phosphorylase | phosphate + N-Ribosylnicotinamide <=> H+ + Nicotinamide + alpha-D-Ribose 1-phosphate | cytosol | 2.4.2.-, 2.4.2.1 | g.207086.CDS.2830 | -

Genes: g.207086.CDS.2582, 1121342.4.163.peg, 1121342.3.peg.1695, g.207086.CDS.234, 1121342.4.1956.peg, g.207086.CDS.1022, g.207086.CDS.188, g.207086.CDS.238, g.207086.CDS.436, 1121342.4.2552_4.peg, g.207086.CDS.1549, 1121342.4.164.peg, g.207086.CDS.2830, 1121342.4.162.peg